One subsystem of EMBL GEMs Pseudopropionibacterium propionicum F0230a, a genome-scale metabolic model of Pseudopropionibacterium propionicum F0230a: 6 reactions and 3 genes.
The model file names no subsystems; reactions are grouped by the subsystem or pathway that their identifiers have in BiGG, VMH, KEGG or MetaCyc, so a group may be only a fragment of its pathway.

reaction | equation | compartment | EC | gene rule | PMID
Mevalonate kinase  atp | ATP + R Mevalonate -> ADP + H+ + R 5 Phosphomevalonate | cytosol | 2.7.1.36 | WP_014845868.1 | -
Phosphomevalonate kinase | ATP + R 5 Phosphomevalonate -> ADP + R 5 Diphosphomevalonate | cytosol | 2.7.4.2 | WP_014845866.1 | -
Diphosphomevalonate decarboxylase | ATP + R 5 Diphosphomevalonate -> ADP + CO2 + Isopentenyl diphosphate + Phosphate | cytosol | 4.1.1.33 | WP_014845867.1 | -
Mevalonate kinase  ctp | CTP + R Mevalonate -> CDP + H+ + R 5 Phosphomevalonate | cytosol | 2.7.1.36 | WP_014845868.1 | -
Mevalonate kinase  gtp | GTP + R Mevalonate -> GDP + H+ + R 5 Phosphomevalonate | cytosol | 2.7.1.36 | WP_014845868.1 | -
Mevalonate kinase  utp | UTP + R Mevalonate -> H+ + UDP + R 5 Phosphomevalonate | cytosol | 2.7.1.36 | WP_014845868.1 | -

Genes: WP_014845867.1, WP_014845868.1, WP_014845866.1

Subsystem: Sterol Biosynthesis